Organism: Mus musculus
Category: Metabolic
Propagated by homology from PW040260

## Description
A triglyceride (TG, triacylglycerol, TAG, or triacylglyceride) is an ester derived from glycerol and three fatty acids. Triglycerides are the main constituents of body fat in humans and other animals, as well as vegetable fat. They are also present in the blood to enable the bidirectional transference of adipose fat and blood glucose from the liver, and are a major component of human skin oils. (Wikipedia) De novo biosynthesis of triglycerides is also known as the phosphatidic acid pathway, and it is mainly associated with the liver and adipose tissue. All membrane-localized enzymes are coloured dark green in the image. First, dihydroxyacetone phosphate (or glycerone phosphate) from glycolysis is used by the cytosolic enzyme glycerol-3-phosphate dehydrogenase [NAD(+)] to synthesize sn-glycerol 3-phosphate. Second, the mitochondrial outer membrane enzyme glycerol-3-phosphate acyltransferase esterifies an acyl-group to the sn-1 position of sn-glycerol 3-phosphate to form 1-acyl-sn-glycerol 3-phosphate (lysophosphatidic acid or LPA). The next three steps are localized to the endoplasmic reticulum membrane. The enzyme 1-acyl-sn-glycerol-3-phosphate acyltransferase converts LPA into phosphatidic acid (1,2-diacyl-sn-glycerol 3-phosphate) by esterifying an acyl-group to the sn-2 position of the glycerol backbone. Next, magnesium-dependent phosphatidate phosphatase catalyzes the conversion of phosphatidic acid into diacylglycerol. Last, the enzyme diacylglycerol O-acyltransferase synthesizes triacylglycerol from diacylglycerol and a fatty acyl-CoA.

## Reactions among these elements
1. Dihydroxyacetone phosphate + NADH => Glycerol 3-phosphate + NAD; catalyst: Glycerol-3-phosphate dehydrogenase [NAD(+)], cytoplasmic (Gpd1)
2. Anteisopentacosanoyl-CoA + Glycerol 3-phosphate => Coenzyme A + LysoPA(a-25:0/0:0); catalyst: Glycerol-3-phosphate acyltransferase (Gpam)
3. LysoPA(a-25:0/0:0) + Isopentadecanoyl-CoA => Coenzyme A + PA(a-25:0/i-15:0); catalyst: 1-Acyl-sn-glycerol-3-phosphate acyltransferase (Agpat2)
4. PA(a-25:0/i-15:0) + Water => DG(a-25:0/i-15:0/0:0) + Phosphate; catalyst: Phosphatidate phosphatase (Lpin1)
5. DG(a-25:0/i-15:0/0:0) + Docosanoyl-CoA => TG(a-25:0/i-15:0/22:0) + Coenzyme A; catalyst: Diacylglycerol O-acyltransferase

## Proteins
Glycerol-3-phosphate dehydrogenase [NAD(+)], cytoplasmic (Gpd1, P13707)

## Metabolites
Anteisopentacosanoyl-CoA; Coenzyme A; DG(a-25:0/i-15:0/0:0); Dihydroxyacetone phosphate; Docosanoyl-CoA; Glycerol 3-phosphate; Hydrogen Ion; Isopentadecanoyl-CoA; LysoPA(a-25:0/0:0); NAD; NADH; PA(a-25:0/i-15:0); Phosphate; TG(a-25:0/i-15:0/22:0); Water

Pathway: De Novo Triacylglycerol Biosynthesis TG(a-25:0/i-15:0/22:0) (PW148781)